One subsystem of Lactobacillus reuteri strain 105o (Tjmoutinho/Lactobacillus), a genome-scale metabolic model of Limosilactobacillus reuteri: 15 reactions and 10 genes.
The model file names no subsystems; reactions are grouped by the subsystem or pathway that their identifiers have in BiGG, VMH, KEGG or MetaCyc, so a group may be only a fragment of its pathway.

reaction | equation | compartment | EC | gene rule | PMID
UDPglucose 4-epimerase | UDP-glucose <-> UDP-galactose | cytosol | 5.1.3.2 | 1598_._337_._peg_._540 | -
UDP-D-galactopyranose furanomutase | UDP-galactose <-> UDP-D-galacto-1,4-furanose | cytosol | 5.4.99.9 | 1598_._337_._peg_._293 | -
UTP:alpha-D-galactose-1-phosphate uridylyltransferase | UTP + D-Galactose 1-phosphate <-> PPi + UDP-galactose | cytosol | 2.7.7.10 | 1598_._337_._peg_._1035 | -
D-Galactose 6-phosphate ketol-isomerase | 6-Phospho-D-galactose <-> D-Tagatose 6-phosphate | cytosol | 5.3.1.26 | 1598_._337_._peg_._1224 | -
UTP:D-Tagatose 6-phosphate 1-phosphotransferase | UTP + D-Tagatose 6-phosphate <-> UDP + H+ + D-Tagatose 1,6-biphosphate | cytosol | 2.7.1.11 | 1598_._337_._peg_._1178 or 1598_._337_._peg_._1303 | -
CTP:D-Tagatose 6-phosphate 1-phosphotransferase | CTP + D-Tagatose 6-phosphate <-> H+ + CDP + D-Tagatose 1,6-biphosphate | cytosol | 2.7.1.11 | 1598_._337_._peg_._1178 or 1598_._337_._peg_._1303 | -
ATP:D-tagatose-6-phosphate 1-phosphotransferase | ATP + D-Tagatose 6-phosphate <-> ADP + H+ + D-Tagatose 1,6-biphosphate | cytosol | 2.7.1.11, 2.7.1.144, 2.7.1.56 | (1598_._337_._peg_._1178 or 1598_._337_._peg_._1303) or 1598_._337_._peg_._1034 | -
ITP:D-Tagatose 6-phosphate 1-phosphotransferase | ITP + D-Tagatose 6-phosphate <-> H+ + IDP + D-Tagatose 1,6-biphosphate | cytosol | 2.7.1.11 | 1598_._337_._peg_._1178 or 1598_._337_._peg_._1303 | -
a-galactosidase (stachyose) | H2O + Stachyose -> Galactose + Melitose | cytosol | 3.2.1.22 | 1598_._337_._peg_._353 | -
melibiose galactohydrolase | H2O + Melibiose <-> D-Glucose + Galactose | cytosol | 3.2.1.22 | 1598_._337_._peg_._353 | -
ATP:D-galactose 1-phosphotransferase | ATP + Galactose <-> ADP + H+ + D-Galactose 1-phosphate | cytosol | 2.7.1.6 | 1598_._337_._peg_._1034 | -
Raffinose galactohydrolase | H2O + Melitose -> Sucrose + Galactose | cytosol | 3.2.1.22 | 1598_._337_._peg_._353 | -
sucrose glucohydrolase | H2O + Sucrose -> D-Glucose + D-Fructose | cytosol | 3.2.1.10, 3.2.1.20, 3.2.1.48 | 1598_._337_._peg_._2096 | -
2-dehydro-3-deoxy-D-galactonate-6-phosphate D-glyceraldehyde-3-phosphate-lyase (pyruvate-forming) | 2-Dehydro-3-deoxy-D-galactonate 6-phosphate <-> Pyruvate + Glyceraldehyde3-phosphate | cytosol | 4.1.2.21, 4.1.2.55 | 1598_._337_._peg_._1170 | -
rxn03838 | H2O + Manninotriose -> Galactose + Melibiose | cytosol | 3.2.1.22 | 1598_._337_._peg_._353 | -

Genes: 1598_._337_._peg_._1178, 1598_._337_._peg_._1303, 1598_._337_._peg_._1034, 1598_._337_._peg_._540, 1598_._337_._peg_._2096, 1598_._337_._peg_._293, 1598_._337_._peg_._1224, 1598_._337_._peg_._353, 1598_._337_._peg_._1035, 1598_._337_._peg_._1170

Subsystem: Galactose metabolism